One subsystem of 272563.120.PATRIC.KEGGprot.bhi (csbl/cdifficile_diet_interactions), a genome-scale metabolic model of an organism or community that the file does not name: 9 reactions and 21 genes.
The model file names no subsystems; reactions are grouped by the subsystem or pathway that their identifiers have in BiGG, VMH, KEGG or MetaCyc, so a group may be only a fragment of its pathway.
The model names genes by KEGG entries, such as cdf:CD630_16580. These are probably homologs, not this organism's own genes.

reaction | equation | compartment | EC | gene rule | PMID
Aminomethyltransferase | NAD + Glycine + Tetrahydrofolate <=> NADH + CO2 + NH3 + 5-10-Methylenetetrahydrofolate | cytosol | 1.4.4.2, 1.8.1.4, 2.1.2.10 | cdf:CD630_16580 or cdf:CD630_07290 or cdf:CD630_16570 or cdf:CD630_00390 or dsl:Dacsa_3563 or cdf:CD630_07230 | -
Phosphoglycolate Phosphatase, Glyoxysomal | 2-Phosphoglycolate + H2O => Phosphate + Glycolate | cytosol | 3.1.3.18 | lwi:UE46_00685 or cdf:CD630_36050 or cdf:CD630_25730 | -
(S)-2-Hydroxy-Acid Oxidase | O2 + Glycolate => H2O2 + Glyoxalate | cytosol | 1.1.3.15 | cdf:CD630_11730 or bts:Btus_1991 | -
2-Keto-4-Hydroxyglutaric Aldolase | 4-Hydroxy-2-oxoglutarate <=> Glyoxalate + Pyruvate | cytosol | 4.1.3.16, 4.1.3.42 | cdf:CD630_36260 | -
Oxalate Decarboxylase | Oxalate + H+ => CO2 + Formate | cytosol | 4.1.1.2 | bbar:RHAL1_03023 | -
Nad+ Oxidoreductase | Formate + NAD => CO2 + NADH | cytosol | 1.17.1.9, 1.2.1.2 | soh:D1869_01445 or colw:A3Q33_18170 or dca:Desca_1018 or laqu:R2C4_16760 or tos:Theos_1375 or sth:STH3295 | -
CAT | 2 H2O2 => 2 H2O + O2 | cytosol | 1.11.1.21, 1.11.1.6 | rsa:RSal33209_0845 | -
(R)-Glycerate:NADP+ oxidoreductase | NADP + Glycerate <=> Tartronate semialdehyde + NADPH + H+ | cytosol | 1.1.1.60 | cdf:CD630_28130 | -
2-Hydroxy-3-Oxopropionate Reductase | NAD + Glycerate <=> NADH + H+ + Tartronate semialdehyde | cytosol | 1.1.1.60 | cdf:CD630_28130 | -

Subsystem: Glyoxylate and dicarboxylate metabolism